Pentose and glucuronate interconversions in Phocaeicola vulgatus ATCC 8482
Subsystem of Bacteroides vulgatus ATCC 8482 (cgj-tang/MAMBO_MCMC_run), a genome-scale metabolic model of Phocaeicola vulgatus ATCC 8482. It holds 3 reactions and 5 genes.
The model file names no subsystems; reactions are grouped by the subsystem or pathway that their identifiers have in BiGG, VMH, KEGG or MetaCyc, so a group may be only a fragment of its pathway.

- L-Ribulose 5-phosphate <-> L-Xylulose 5-phosphate in the cytosol. L-ribulose-5-phosphate 3-epimerase (EC 5.1.3.22, 5.-.-.-), encoded by 435590.12.peg.53 [g568].
- ATP + L-xylulose <-> ADP + H+ + L-Xylulose 1-phosphate in the cytosol. Rhamnulokinase (EC 2.7.1.5), encoded by 435590.12.peg.633 [g575].
- H2O + 2 NAD+ + UDPglucose <-> 3 H+ + 2 NADH + UDP-D-glucuronate in the cytosol. UDPglucoseNAD+ oxidoreductase (EC 1.1.1.22), encoded by 435590.12.peg.748 [g676] or 435590.12.peg.1651 [g677] or 435590.12.peg.3362 [g678].

Genes: 435590.12.peg.53, 435590.12.peg.633, 435590.12.peg.748, 435590.12.peg.1651, 435590.12.peg.3362